One subsystem of Gut microbiome atlas model msp_0328, a genome-scale metabolic model of [Brachyspira] sp. CAG:484 (metagenomic species pangenome msp_0328): 10 reactions.
The model file names no subsystems; reactions are grouped by the subsystem or pathway that their identifiers have in BiGG, VMH, KEGG or MetaCyc, so a group may be only a fragment of its pathway.

1. GTP 7,8-8,9-dihydrolase (pyrophosphate-forming), EC 3.5.4.25
   3 H2O + GTP -> PPi + Formate + H+ + 2,5-Diamino-6-(5'-phosphoribosylamino)-4-pyrimidineone  (cytosol)

2. 2,5-Diamino-6-hydroxy-4-(5-phosphoribosylamino)-pyrimidine, EC 3.5.4.26
   H2O + H+ + 2,5-Diamino-6-(5'-phosphoribosylamino)-4-pyrimidineone -> NH3 + 5-Amino-6--5-phosphoribosylaminouracil  (cytosol)

3. 5-amino-6-(5-phosphoribitylamino)uracil:NADP+ 1'-oxidoreductase, EC 1.1.1.193
   NADPH + H+ + 5-Amino-6--5-phosphoribosylaminouracil -> NADP + 5-Amino-6--5-phosphoribitylaminouracil  (cytosol)

4. pyrimidine phosphatase, EC 3.1.3.-
   H2O + 5-Amino-6--5-phosphoribitylaminouracil -> Phosphate + H+ + 4--1-D-Ribitylamino-5-aminouracil  (cytosol)

5. 6,7-Dimethyl-8-(1-D-ribityl)lumazine:6,7-dimethyl-8-(1-D-ribityl), EC 2.5.1.9
   4--1-D-Ribitylamino-5-aminouracil + 3-4-dihydroxy-2-butanone4-phosphate <-> 2 H2O + Phosphate + H+ + 6-7-Dimethyl-8--1-D-ribityllumazine  (cytosol)

6. 6,7-Dimethyl-8-(1-D-ribityl)lumazine:6,7-dimethyl-8-(1-D-ribityl), EC 2.5.1.9
   2 6-7-Dimethyl-8--1-D-ribityllumazine -> Riboflavin + 4--1-D-Ribitylamino-5-aminouracil  (cytosol)

7. ATP:riboflavin 5'-phosphotransferase, EC 2.7.1.26
   ATP + Riboflavin -> ADP + FMN  (cytosol)

8. ATP:FMN adenylyltransferase, EC 2.7.7.2
   ATP + FMN -> PPi + FAD  (cytosol)

9. Riboflavin-5-phosphate phosphohydrolase (acid optimum), EC 3.1.3.2
   H2O + FMN -> Phosphate + H+ + Riboflavin  (cytosol)

10. 3,4-Dihydroxy-2-butanone 4-phosphate synthase, EC 4.1.99.12
   D-Ribulose5-phosphate -> Formate + H+ + 3-4-dihydroxy-2-butanone4-phosphate  (cytosol)

Subsystem: Riboflavin metabolism